KBase model GCF_001677275.1: Glycerophospholipid metabolism
Organism: Vibrio breoganii
104 reactions and 18 genes.
The model file names no subsystems; reactions are grouped by the subsystem or pathway that their identifiers have in BiGG, VMH, KEGG or MetaCyc, so a group may be only a fragment of its pathway.

1. Lysophospholipase L1 (2-acylglycerophosphoethanolamine, n-C16:1) (periplasm) (rxn08807_c0), EC 3.1.1.5
   H2O + 1-Acyl-sn-glycero-3-phosphoethanolamine hexadec-9-enoyl <=> H+ + Glycerophosphoethanolamine + hexadecenoate  (cytosol)
   Genes: (A6E01_RS18040 and A6E01_RS06235) or A6E01_RS00385

2. Lysophospholipase L2 (2-acylglycerophosphoethanolamine, n-C12:0) (rxn08838_c0), EC 3.1.1.5
   H2O + 2-Acyl-sn-glycero-3-phosphoethanolamine dodecanoyl <=> H+ + Glycerophosphoethanolamine + ddca  (cytosol)
   Genes: (A6E01_RS18040 and A6E01_RS06235) or A6E01_RS00385

3. Lysophospholipase L1 (2-acylglycerophosphoethanolamine, n-C18:1) (periplasm) (rxn08809_c0), EC 3.1.1.5
   H2O + L-2-Lysophosphatidylethanolamine <=> H+ + Glycerophosphoethanolamine + octadecenoate  (cytosol)
   Genes: (A6E01_RS18040 and A6E01_RS06235) or A6E01_RS00385

4. Lysophospholipase L2 (2-acylglycerophosphoethanolamine, n-C16:0) (rxn08841_c0), EC 3.1.1.5
   H2O + 2-Acyl-sn-glycero-3-phosphoethanolamine (n-C16:0) <=> H+ + Palmitate + Glycerophosphoethanolamine  (cytosol)
   Genes: (A6E01_RS18040 and A6E01_RS06235) or A6E01_RS00385

5. Lysophospholipase L1 (2-acylglycerophosphotidate, n-C16:0) (periplasm) (rxn08799_c0), EC 3.1.1.5
   H2O + 1-hexadecanoyl-sn-glycerol 3-phosphate <=> 2 H+ + Glycerol-3-phosphate + Palmitate  (cytosol)
   Genes: (A6E01_RS18040 and A6E01_RS06235) or A6E01_RS00385

6. Lysophospholipase L2 (2-acylglycerophosphotidate, n-C12:0) (rxn08817_c0), EC 3.1.1.5
   H2O + 2-dodecanoyl-sn-glycerol 3-phosphate <=> 2 H+ + Glycerol-3-phosphate + ddca  (cytosol)
   Genes: (A6E01_RS18040 and A6E01_RS06235) or A6E01_RS00385

7. Lysophospholipase L1 (2-acylglycerophosphotidate, n-C12:0) (periplasm) (rxn08796_c0), EC 3.1.1.5
   H2O + 1-dodecanoyl-sn-glycerol 3-phosphate <=> H+ + Glycerol-3-phosphate + ddca  (cytosol)
   Genes: (A6E01_RS18040 and A6E01_RS06235) or A6E01_RS00385

8. Lysophospholipase L2 (2-acylglycerophosphotidate, n-C18:1) (rxn08823_c0), EC 3.1.1.5
   H2O + 2-octadec-11-enoyl-sn-glycerol 3-phosphate <=> 2 H+ + Glycerol-3-phosphate + octadecenoate  (cytosol)
   Genes: (A6E01_RS18040 and A6E01_RS06235) or A6E01_RS00385

9. Lysophospholipase L1 (2-acylglycerophosphotidate, n-C18:1) (periplasm) (rxn08802_c0), EC 3.1.1.5
   H2O + 1-octadec-11-enoyl-sn-glycerol 3-phosphate <=> 2 H+ + Glycerol-3-phosphate + octadecenoate  (cytosol)
   Genes: (A6E01_RS18040 and A6E01_RS06235) or A6E01_RS00385

10. sn-Glycerol-3-phosphate:NADP+ 2-oxidoreductase (rxn00612_c0), EC 1.1.1.94
   NADP + Glycerol-3-phosphate <=> NADPH + H+ + Glycerone-phosphate  (cytosol)
   Genes: A6E01_RS12075

11. sn-Glycerol-3-phosphate:NAD+ 2-oxidoreductase (rxn00611_c0), EC 1.1.1.8, 1.1.1.94
   NAD + Glycerol-3-phosphate <=> NADH + H+ + Glycerone-phosphate  (cytosol)
   Genes: A6E01_RS12075

12. sn-Glycerol-3-phosphate:(acceptor) 2-oxidoreductase (rxn00616_c0), EC 1.1.5.3, 1.1.99.5
   FAD + H+ + Glycerol-3-phosphate <=> Glycerone-phosphate + FADH2  (cytosol)
   Genes: A6E01_RS14400

13. glycerol-3-phosphate acyltransferase (C18:0) (rxn08551_c0), EC 2.3.1.15
   H+ + Glycerol-3-phosphate + Octadecanoyl-ACP => ACP + 1-octadecanoyl-sn-glycerol 3-phosphate  (cytosol)
   Genes: A6E01_RS12605 or (A6E01_RS08855 and A6E01_RS01865)

14. Lysophospholipase L1 (2-acylglycerophosphotidate, n-C18:0) (periplasm) (rxn08801_c0), EC 3.1.1.5
   H2O + 1-octadecanoyl-sn-glycerol 3-phosphate <=> H+ + Glycerol-3-phosphate + ocdca  (cytosol)
   Genes: (A6E01_RS18040 and A6E01_RS06235) or A6E01_RS00385

15. Phosphatidylglycerol synthase (n-C16:0) (rxn09111_c0), EC 2.7.8.5
   Glycerol-3-phosphate + CDP-1,2-dihexadecanoylglycerol <=> CMP + Phosphatidylglycerophosphate dihexadecanoyl  (cytosol)
   Genes: A6E01_RS05795

16. phosphatidylglycerol phosphate phosphatase (n-C16:0) (rxn09104_c0), EC 3.1.3.27
   H2O + Phosphatidylglycerophosphate dihexadecanoyl => Phosphate + H+ + Phosphatidylglycerol dihexadecanoyl  (cytosol)
   Genes: A6E01_RS09865 or A6E01_RS16335

17. Phosphatidylglycerol synthase (n-C18:1) (rxn09114_c0), EC 2.7.8.5
   Glycerol-3-phosphate + CDP-1,2-dioctadec-11-enoylglycerol <=> CMP + Phosphatidylglycerophosphate dioctadec-11-enoyl  (cytosol)
   Genes: A6E01_RS05795

18. phosphatidylglycerol phosphate phosphatase (n-C18:1) (rxn09107_c0), EC 3.1.3.27
   H2O + Phosphatidylglycerophosphate dioctadec-11-enoyl => Phosphate + H+ + Phosphatidylglycerol dioctadec-11-enoyl  (cytosol)
   Genes: A6E01_RS09865 or A6E01_RS16335

19. Lysophospholipase L2 (2-acylglycerophosphotidate, n-C18:0) (rxn08822_c0), EC 3.1.1.5
   H2O + 2-octadecanoyl-sn-glycerol 3-phosphate <=> 2 H+ + Glycerol-3-phosphate + ocdca  (cytosol)
   Genes: (A6E01_RS18040 and A6E01_RS06235) or A6E01_RS00385

20. Lysophospholipase L2 (2-acylglycerophosphotidate, n-C16:1) (rxn08821_c0), EC 3.1.1.5
   H2O + 2-hexadec-9-enoyl-sn-glycerol 3-phosphate <=> 2 H+ + Glycerol-3-phosphate + hexadecenoate  (cytosol)
   Genes: (A6E01_RS18040 and A6E01_RS06235) or A6E01_RS00385

21. glycerol-3-phosphate acyltransferase (C12:0) (rxn08546_c0), EC 2.3.1.15
   Glycerol-3-phosphate + Dodecanoyl-ACP => ACP + 1-dodecanoyl-sn-glycerol 3-phosphate  (cytosol)
   Genes: A6E01_RS12605 or (A6E01_RS08855 and A6E01_RS01865)

22. 1-tetradecanoyl-sn-glycerol 3-phosphate O-acyltransferase (n-C12:0) (rxn08083_c0), EC 2.3.1.51
   H+ + Dodecanoyl-ACP + 1-dodecanoyl-sn-glycerol 3-phosphate => ACP + 1,2-didodecanoyl-sn-glycerol 3-phosphate  (cytosol)
   Genes: A6E01_RS11375

23. CDP-diacylglycerol synthetase (n-C12:0) (rxn08306_c0), EC 2.7.7.41
   CTP + 1,2-didodecanoyl-sn-glycerol 3-phosphate <=> PPi + H+ + CDP-1,2-didodecanoylglycerol  (cytosol)
   Genes: A6E01_RS09700

24. Phosphatidylserine syntase (n-C12:0) (rxn09205_c0), EC 2.7.8.8
   L-Serine + CDP-1,2-didodecanoylglycerol => CMP + 2 H+ + phosphatidylserine didodecanoyl  (cytosol)
   Genes: A6E01_RS12490

25. Phosphatidylserine decarboxylase (n-C12:0) (rxn09197_c0), EC 4.1.1.65
   2 H+ + phosphatidylserine didodecanoyl <=> CO2 + phosphatidylethanolamine didodecanoyl  (cytosol)
   Genes: A6E01_RS11965

26. Phosphatidylglycerol synthase (n-C12:0) (rxn09108_c0), EC 2.7.8.5
   Glycerol-3-phosphate + CDP-1,2-didodecanoylglycerol <=> CMP + Phosphatidylglycerophosphate didodecanoyl  (cytosol)
   Genes: A6E01_RS05795

27. phosphatidylglycerol phosphate phosphatase (n-C14:0) (rxn09101_c0), EC 3.1.3.27
   H2O + Phosphatidylglycerophosphate didodecanoyl => Phosphate + H+ + Phosphatidylglycerol didodecanoyl  (cytosol)
   Genes: A6E01_RS09865 or A6E01_RS16335

28. diacylglycerol kinase (n-C12:0) (rxn08294_c0), EC 2.7.1.107
   ATP + 1,2-Diacyl-sn-glycerol didodecanoyl <=> ADP + 1,2-didodecanoyl-sn-glycerol 3-phosphate  (cytosol)
   Genes: A6E01_RS12600

29. Phosphatidylglycerol synthase (n-C18:0) (rxn09113_c0), EC 2.7.8.5
   Glycerol-3-phosphate + CDP-1,2-dioctadecanoylglycerol <=> CMP + Phosphatidylglycerophosphate dioctadecanoyl  (cytosol)
   Genes: A6E01_RS05795

30. phosphatidylglycerol phosphate phosphatase (n-C18:0) (rxn09106_c0), EC 3.1.3.27
   H2O + Phosphatidylglycerophosphate dioctadecanoyl => Phosphate + H+ + Phosphatidylglycerol dioctadecanoyl  (cytosol)
   Genes: A6E01_RS09865 or A6E01_RS16335

31. Lysophospholipase L2 (2-acylglycerophosphotidate, n-C16:0) (rxn08820_c0), EC 3.1.1.5
   H2O + 2-hexadecanoyl-sn-glycerol 3-phosphate <=> 2 H+ + Glycerol-3-phosphate + Palmitate  (cytosol)
   Genes: (A6E01_RS18040 and A6E01_RS06235) or A6E01_RS00385

32. glycerol-3-phosphate acyltransferase (C14:0) (rxn08547_c0), EC 2.3.1.15
   Glycerol-3-phosphate + Myristoyl-ACP => ACP + 1-tetradecanoyl-sn-glycerol 3-phosphate  (cytosol)
   Genes: A6E01_RS12605 or (A6E01_RS08855 and A6E01_RS01865)

33. 1-tetradecanoyl-sn-glycerol 3-phosphate O-acyltransferase (n-C14:0) (rxn08084_c0), EC 2.3.1.51
   H+ + Myristoyl-ACP + 1-tetradecanoyl-sn-glycerol 3-phosphate => ACP + 1,2-ditetradecanoyl-sn-glycerol 3-phosphate  (cytosol)
   Genes: A6E01_RS11375

34. CDP-diacylglycerol synthetase (n-C14:0) (rxn08307_c0), EC 2.7.7.41
   CTP + 1,2-ditetradecanoyl-sn-glycerol 3-phosphate <=> PPi + H+ + CDP-1,2-ditetradecanoylglycerol  (cytosol)
   Genes: A6E01_RS09700

35. Phosphatidylserine syntase (n-C14:0) (rxn09206_c0), EC 2.7.8.8
   L-Serine + CDP-1,2-ditetradecanoylglycerol => CMP + 2 H+ + phosphatidylserine ditetradecanoyl  (cytosol)
   Genes: A6E01_RS12490

36. Phosphatidylserine decarboxylase (n-C14:0) (rxn09198_c0), EC 4.1.1.65
   2 H+ + phosphatidylserine ditetradecanoyl <=> CO2 + phosphatidylethanolamine ditetradecanoyl  (cytosol)
   Genes: A6E01_RS11965

37. Phosphatidylglycerol synthase (n-C14:0) (rxn09109_c0), EC 2.7.8.5
   Glycerol-3-phosphate + CDP-1,2-ditetradecanoylglycerol <=> CMP + Phosphatidylglycerophosphate ditetradecanoyl  (cytosol)
   Genes: A6E01_RS05795

38. phosphatidylglycerol phosphate phosphatase (n-C14:0) (rxn09102_c0), EC 3.1.3.27
   H2O + Phosphatidylglycerophosphate ditetradecanoyl => Phosphate + H+ + Phosphatidylglycerol ditetradecanoyl  (cytosol)
   Genes: A6E01_RS09865 or A6E01_RS16335

39. diacylglycerol kinase (n-C14:0) (rxn08295_c0), EC 2.7.1.107
   ATP + 1,2-Diacyl-sn-glycerol ditetradecanoyl <=> ADP + 1,2-ditetradecanoyl-sn-glycerol 3-phosphate  (cytosol)
   Genes: A6E01_RS12600

40. Lysophospholipase L1 (2-acylglycerophosphotidate, n-C14:0) (periplasm) (rxn08797_c0), EC 3.1.1.5
   H2O + 1-tetradecanoyl-sn-glycerol 3-phosphate <=> H+ + Glycerol-3-phosphate + Myristic acid  (cytosol)
   Genes: (A6E01_RS18040 and A6E01_RS06235) or A6E01_RS00385

41. glycerol-3-phosphate acyltransferase (C18:1) (rxn08552_c0), EC 2.3.1.15
   2 H+ + Glycerol-3-phosphate + Octadecenoyl-ACP => ACP + 1-octadec-11-enoyl-sn-glycerol 3-phosphate  (cytosol)
   Genes: A6E01_RS12605 or (A6E01_RS08855 and A6E01_RS01865)

42. 1-octadec-7-enoyl-sn-glycerol 3-phosphate O-acyltransferase (n-C18:1) (rxn08089_c0), EC 2.3.1.51
   H+ + Octadecenoyl-ACP + 1-octadec-11-enoyl-sn-glycerol 3-phosphate => ACP + 1,2-dioctadec-11-enoyl-sn-glycerol 3-phosphate  (cytosol)
   Genes: A6E01_RS11375

43. diacylglycerol kinase (n-C18:1) (rxn08300_c0), EC 2.7.1.107
   ATP + 1,2-Diacyl-sn-glycerol dioctadec-11-enoyl <=> ADP + 1,2-dioctadec-11-enoyl-sn-glycerol 3-phosphate  (cytosol)
   Genes: A6E01_RS12600

44. CDP-diacylglycerol synthetase (n-C18:1) (rxn08312_c0), EC 2.7.7.41
   CTP + 1,2-dioctadec-11-enoyl-sn-glycerol 3-phosphate <=> PPi + H+ + CDP-1,2-dioctadec-11-enoylglycerol  (cytosol)
   Genes: A6E01_RS09700

45. Phosphatidylserine syntase (n-C18:1) (rxn09211_c0), EC 2.7.8.8
   L-Serine + CDP-1,2-dioctadec-11-enoylglycerol => CMP + 2 H+ + phosphatidylserine dioctadec-11-enoyl  (cytosol)
   Genes: A6E01_RS12490

46. Phosphatidylserine decarboxylase (n-C18:1) (rxn09203_c0), EC 4.1.1.65
   2 H+ + phosphatidylserine dioctadec-11-enoyl <=> CO2 + phosphatidylethanolamine dioctadec-11-enoyl  (cytosol)
   Genes: A6E01_RS11965

47. Phosphatidylglycerol synthase (n-C14:1) (rxn09110_c0), EC 2.7.8.5
   Glycerol-3-phosphate + CDP-1,2-ditetradec-7-enoylglycerol <=> CMP + Phosphatidylglycerophosphate ditetradec-7-enoyl  (cytosol)
   Genes: A6E01_RS05795

48. phosphatidylglycerol phosphate phosphatase (n-C14:1) (rxn09103_c0), EC 3.1.3.27
   H2O + Phosphatidylglycerophosphate ditetradec-7-enoyl => Phosphate + H+ + Phosphatidylglycerol ditetradec-7-enoyl  (cytosol)
   Genes: A6E01_RS09865 or A6E01_RS16335

49. Lysophospholipase L2 (2-acylglycerophosphotidate, n-C14:0) (rxn08818_c0), EC 3.1.1.5
   H2O + 2-tetradecanoyl-sn-glycerol 3-phosphate <=> 2 H+ + Glycerol-3-phosphate + Myristic acid  (cytosol)
   Genes: (A6E01_RS18040 and A6E01_RS06235) or A6E01_RS00385

50. glycerol-3-phosphate acyltransferase (C14:1) (rxn08548_c0), EC 2.3.1.15
   2 H+ + Glycerol-3-phosphate + Tetradecenoyl-ACP => ACP + 1-tetradec-7-enoyl-sn-glycerol 3-phosphate  (cytosol)
   Genes: A6E01_RS12605 or (A6E01_RS08855 and A6E01_RS01865)

51. Lysophospholipase L1 (2-acylglycerophosphotidate, n-C14:1) (periplasm) (rxn08798_c0), EC 3.1.1.5
   H2O + 1-tetradec-7-enoyl-sn-glycerol 3-phosphate => 2 H+ + Glycerol-3-phosphate + tetradecenoate  (cytosol)
   Genes: (A6E01_RS18040 and A6E01_RS06235) or A6E01_RS00385

52. glycerol-3-phosphate acyltransferase (C16:1) (rxn08550_c0), EC 2.3.1.15
   2 H+ + Glycerol-3-phosphate + Hexadecenoyl-ACP => ACP + 1-hexadec-9-enoyl-sn-glycerol 3-phosphate  (cytosol)
   Genes: A6E01_RS12605 or (A6E01_RS08855 and A6E01_RS01865)

53. 1-hexadec-7-enoyl-sn-glycerol 3-phosphate O-acyltransferase (n-C16:1) (rxn08087_c0), EC 2.3.1.51
   H+ + Hexadecenoyl-ACP + 1-hexadec-9-enoyl-sn-glycerol 3-phosphate => ACP + 1,2-dihexadec-9-enoyl-sn-glycerol 3-phosphate  (cytosol)
   Genes: A6E01_RS11375

54. CDP-diacylglycerol synthetase (n-C16:1) (rxn08310_c0), EC 2.7.7.41
   CTP + 1,2-dihexadec-9-enoyl-sn-glycerol 3-phosphate <=> PPi + H+ + CDP-1,2-dihexadec-9-enoylglycerol  (cytosol)
   Genes: A6E01_RS09700

55. Phosphatidylserine syntase (n-C16:1) (rxn09209_c0), EC 2.7.8.8
   L-Serine + CDP-1,2-dihexadec-9-enoylglycerol => CMP + 2 H+ + phosphatidylserine dihexadec-9-enoyl  (cytosol)
   Genes: A6E01_RS12490

56. Phosphatidylserine decarboxylase (n-C16:1) (rxn09201_c0), EC 4.1.1.65
   2 H+ + phosphatidylserine dihexadec-9-enoyl <=> CO2 + phosphatidylethanolamine dihexadec-9enoyl  (cytosol)
   Genes: A6E01_RS11965

57. Phosphatidylglycerol synthase (n-C16:1) (rxn09112_c0), EC 2.7.8.5
   Glycerol-3-phosphate + CDP-1,2-dihexadec-9-enoylglycerol <=> CMP + Phosphatidylglycerophosphate dihexadec-9-enoyl  (cytosol)
   Genes: A6E01_RS05795

58. phosphatidylglycerol phosphate phosphatase (n-C16:1) (rxn09105_c0), EC 3.1.3.27
   H2O + Phosphatidylglycerophosphate dihexadec-9-enoyl => Phosphate + H+ + Phosphatidylglycerol dihexadec-9-enoyl  (cytosol)
   Genes: A6E01_RS09865 or A6E01_RS16335

59. diacylglycerol kinase (n-C16:1) (rxn08298_c0), EC 2.7.1.107
   ATP + 1,2-Diacyl-sn-glycerol dihexadec-9-enoyl <=> ADP + 1,2-dihexadec-9-enoyl-sn-glycerol 3-phosphate  (cytosol)
   Genes: A6E01_RS12600

60. Lysophospholipase L1 (2-acylglycerophosphotidate, n-C16:1) (periplasm) (rxn08800_c0), EC 3.1.1.5
   H2O + 1-hexadec-9-enoyl-sn-glycerol 3-phosphate <=> 2 H+ + Glycerol-3-phosphate + hexadecenoate  (cytosol)
   Genes: (A6E01_RS18040 and A6E01_RS06235) or A6E01_RS00385

61. glycerol-3-phosphate acyltransferase (C16:0) (rxn08549_c0), EC 2.3.1.15
   2 H+ + Glycerol-3-phosphate + Palmitoyl-ACP => ACP + 1-hexadecanoyl-sn-glycerol 3-phosphate  (cytosol)
   Genes: A6E01_RS12605 or (A6E01_RS08855 and A6E01_RS01865)

62. 1-hexadecanoyl-sn-glycerol 3-phosphate O-acyltransferase (n-C16:0) (rxn08086_c0), EC 2.3.1.51
   H+ + Palmitoyl-ACP + 1-hexadecanoyl-sn-glycerol 3-phosphate => ACP + 1,2-dihexadecanoyl-sn-glycerol 3-phosphate  (cytosol)
   Genes: A6E01_RS11375

63. diacylglycerol kinase (n-C16:0) (rxn08297_c0), EC 2.7.1.107
   ATP + 1,2-Diacyl-sn-glycerol dihexadecanoyl <=> ADP + 1,2-dihexadecanoyl-sn-glycerol 3-phosphate  (cytosol)
   Genes: A6E01_RS12600

64. CDP-diacylglycerol synthetase (n-C16:0) (rxn08309_c0), EC 2.7.7.41
   CTP + 1,2-dihexadecanoyl-sn-glycerol 3-phosphate <=> PPi + H+ + CDP-1,2-dihexadecanoylglycerol  (cytosol)
   Genes: A6E01_RS09700

65. Phosphatidylserine syntase (n-C16:0) (rxn09208_c0), EC 2.7.8.8
   L-Serine + CDP-1,2-dihexadecanoylglycerol => CMP + 2 H+ + phosphatidylserine dihexadecanoyl  (cytosol)
   Genes: A6E01_RS12490

66. Phosphatidylserine decarboxylase (n-C16:0) (rxn09200_c0), EC 4.1.1.65
   2 H+ + phosphatidylserine dihexadecanoyl <=> CO2 + phosphatidylethanolamine dihexadecanoyl  (cytosol)
   Genes: A6E01_RS11965

67. Lysophospholipase L1 (2-acylglycerophosphoglycerol, n-C16:1) (periplasm) (rxn08814_c0), EC 3.1.1.5
   H2O + 1-Acyl-sn-glycero-3-phosphoglycerol hexadec-9-enoyl <=> H+ + Glycerophosphoglycerol + hexadecenoate  (cytosol)
   Genes: (A6E01_RS18040 and A6E01_RS06235) or A6E01_RS00385

68. Glycerophosphodiester phosphodiesterase (Glycerophosphoglycerol) (rxn08669_c0), EC 3.1.4.46
   H2O + Glycerophosphoglycerol => H+ + Glycerol-3-phosphate + Glycerol  (cytosol)
   Genes: A6E01_RS11990 and A6E01_RS04740

69. Lysophospholipase L2 (2-acylglycerophosphoglycerol, n-C12:0) (rxn08845_c0), EC 3.1.1.5
   H2O + 2-Acyl-sn-glycero-3-phosphoglycerol dodecanoyl <=> H+ + ddca + Glycerophosphoglycerol  (cytosol)
   Genes: (A6E01_RS18040 and A6E01_RS06235) or A6E01_RS00385

70. Lysophospholipase L1 (2-acylglycerophosphoethanolamine, n-C12:0) (periplasm) (rxn08803_c0), EC 3.1.1.5
   H2O + 1-Acyl-sn-glycero-3-phosphoethanolamine dodecanoyl <=> H+ + Glycerophosphoethanolamine + ddca  (cytosol)
   Genes: (A6E01_RS18040 and A6E01_RS06235) or A6E01_RS00385

71. Lysophospholipase L2 (2-acylglycerophosphoethanolamine, n-C18:1) (rxn08844_c0), EC 3.1.1.5
   H2O + 2-Acyl-sn-glycero-3-phosphoethanolamine octadec-11-enoyl <=> H+ + Glycerophosphoethanolamine + octadecenoate  (cytosol)
   Genes: (A6E01_RS18040 and A6E01_RS06235) or A6E01_RS00385

72. Lysophospholipase L2 (2-acylglycerophosphoethanolamine, n-C14:0) (rxn08839_c0), EC 3.1.1.5
   H2O + 2-Acyl-sn-glycero-3-phosphoethanolamine tetradecanoyl <=> H+ + Glycerophosphoethanolamine + Myristic acid  (cytosol)
   Genes: (A6E01_RS18040 and A6E01_RS06235) or A6E01_RS00385

73. Lysophospholipase L2 (2-acylglycerophosphoethanolamine, n-C18:0) (rxn08843_c0), EC 3.1.1.5
   H2O + 2-Acyl-sn-glycero-3-phosphoethanolamine (n-C18:0) <=> H+ + Glycerophosphoethanolamine + ocdca  (cytosol)
   Genes: (A6E01_RS18040 and A6E01_RS06235) or A6E01_RS00385

74. Lysophospholipase L1 (2-acylglycerophosphoethanolamine, n-C14:0) (periplasm) (rxn08804_c0), EC 3.1.1.5
   H2O + 1-Acyl-sn-glycero-3-phosphoethanolamine tetradecanoyl <=> H+ + Glycerophosphoethanolamine + Myristic acid  (cytosol)
   Genes: (A6E01_RS18040 and A6E01_RS06235) or A6E01_RS00385

75. sn-Glycero-3-phosphoethanolamine glycerophosphohydrolase (rxn01073_c0), EC 3.1.4.2, 3.1.4.46
   H2O + Glycerophosphoethanolamine => H+ + Glycerol-3-phosphate + Aminoethanol  (cytosol)
   Genes: A6E01_RS11990 and A6E01_RS04740

76. Lysophospholipase L1 (2-acylglycerophosphoethanolamine, n-C16:0) (periplasm) (rxn08806_c0), EC 3.1.1.5
   H2O + 1-Acyl-sn-glycero-3-phosphoethanolamine hexadecanoyl <=> H+ + Palmitate + Glycerophosphoethanolamine  (cytosol)
   Genes: (A6E01_RS18040 and A6E01_RS06235) or A6E01_RS00385

77. Lysophospholipase L1 (2-acylglycerophosphoglycerol, n-C16:0) (periplasm) (rxn08813_c0), EC 3.1.1.5
   H2O + 1-Acyl-sn-glycero-3-phosphoglycerol hexadecanoyl <=> H+ + Palmitate + Glycerophosphoglycerol  (cytosol)
   Genes: (A6E01_RS18040 and A6E01_RS06235) or A6E01_RS00385

78. Lysophospholipase L2 (2-acylglycerophosphoglycerol, n-C16:0) (rxn08848_c0), EC 3.1.1.5
   H2O + 2-Acyl-sn-glycero-3-phosphoglycerol hexadecanoyl <=> H+ + Palmitate + Glycerophosphoglycerol  (cytosol)
   Genes: (A6E01_RS18040 and A6E01_RS06235) or A6E01_RS00385

79. Lysophospholipase L1 (2-acylglycerophosphoglycerol, n-C18:0) (periplasm) (rxn08815_c0), EC 3.1.1.5
   H2O + 1-Acyl-sn-glycero-3-phosphoglycerol octadecanoyl <=> H+ + ocdca + Glycerophosphoglycerol  (cytosol)
   Genes: (A6E01_RS18040 and A6E01_RS06235) or A6E01_RS00385

80. Lysophospholipase L2 (2-acylglycerophosphoglycerol, n-C18:0) (rxn08850_c0), EC 3.1.1.5
   H2O + 2-Acyl-sn-glycero-3-phosphoglycerol octadecanoyl <=> H+ + ocdca + Glycerophosphoglycerol  (cytosol)
   Genes: (A6E01_RS18040 and A6E01_RS06235) or A6E01_RS00385

81. Lysophospholipase L1 (2-acylglycerophosphoglycerol, n-C14:1) (periplasm) (rxn08812_c0), EC 3.1.1.5
   H2O + 1-Acyl-sn-glycero-3-phosphoglycerol tetradec-7-enoyl <=> H+ + Glycerophosphoglycerol + tetradecenoate  (cytosol)
   Genes: (A6E01_RS18040 and A6E01_RS06235) or A6E01_RS00385

82. Lysophospholipase L2 (2-acylglycerophosphoglycerol, n-C14:0) (rxn08846_c0), EC 3.1.1.5
   H2O + 2-Acyl-sn-glycero-3-phosphoglycerol tetradecanoyl <=> H+ + Glycerophosphoglycerol + Myristic acid  (cytosol)
   Genes: (A6E01_RS18040 and A6E01_RS06235) or A6E01_RS00385

83. Lysophospholipase L2 (2-acylglycerophosphoglycerol, n-C18:1) (rxn08851_c0), EC 3.1.1.5
   H2O + 2-Acyl-sn-glycero-3-phosphoglycerol octadec-11-enoyl <=> H+ + Glycerophosphoglycerol + octadecenoate  (cytosol)
   Genes: (A6E01_RS18040 and A6E01_RS06235) or A6E01_RS00385

84. Lysophospholipase L1 (2-acylglycerophosphoglycerol, n-C12:0) (periplasm) (rxn08810_c0), EC 3.1.1.5
   H2O + 1-Acyl-sn-glycero-3-phosphoglycerol dodecanoyl <=> H+ + ddca + Glycerophosphoglycerol  (cytosol)
   Genes: (A6E01_RS18040 and A6E01_RS06235) or A6E01_RS00385

85. Lysophospholipase L1 (2-acylglycerophosphoglycerol, n-C14:0) (periplasm) (rxn08811_c0), EC 3.1.1.5
   H2O + 1-Acyl-sn-glycero-3-phosphoglycerol tetradecanoyl <=> H+ + Glycerophosphoglycerol + Myristic acid  (cytosol)
   Genes: (A6E01_RS18040 and A6E01_RS06235) or A6E01_RS00385

86. Lysophospholipase L1 (2-acylglycerophosphoglycerol, n-C18:1) (periplasm) (rxn08816_c0), EC 3.1.1.5
   H2O + 1-Acyl-sn-glycero-3-phosphoglycerol octadec-11-enoyl <=> H+ + Glycerophosphoglycerol + octadecenoate  (cytosol)
   Genes: (A6E01_RS18040 and A6E01_RS06235) or A6E01_RS00385

87. Lysophospholipase L2 (2-acylglycerophosphoglycerol, n-C16:1) (rxn08849_c0), EC 3.1.1.5
   H2O + 2-Acyl-sn-glycero-3-phosphoglycerol hexadec-9-enoyl <=> H+ + Glycerophosphoglycerol + hexadecenoate  (cytosol)
   Genes: (A6E01_RS18040 and A6E01_RS06235) or A6E01_RS00385

88. Lysophospholipase L2 (2-acylglycerophosphoethanolamine, n-C16:1) (rxn08842_c0), EC 3.1.1.5
   H2O + 2-Acyl-sn-glycero-3-phosphoethanolamine hexadec-9-enoyl <=> H+ + Glycerophosphoethanolamine + hexadecenoate  (cytosol)
   Genes: (A6E01_RS18040 and A6E01_RS06235) or A6E01_RS00385

89. Lysophospholipase L1 (2-acylglycerophosphoethanolamine, n-C14:1) (periplasm) (rxn08805_c0), EC 3.1.1.5
   H2O + 1-Acyl-sn-glycero-3-phosphoethanolamine tetradec-7-enoyl <=> H+ + Glycerophosphoethanolamine + tetradecenoate  (cytosol)
   Genes: (A6E01_RS18040 and A6E01_RS06235) or A6E01_RS00385

90. 1-tetradec-7-enoyl-sn-glycerol 3-phosphate O-acyltransferase (n-C14:1) (rxn08085_c0), EC 2.3.1.51
   H+ + Tetradecenoyl-ACP + 1-tetradec-7-enoyl-sn-glycerol 3-phosphate => ACP + 1,2-ditetradec-7-enoyl-sn-glycerol 3-phosphate  (cytosol)
   Genes: A6E01_RS11375

91. diacylglycerol kinase (n-C14:1) (rxn08296_c0), EC 2.7.1.107
   ATP + 1,2-Diacyl-sn-glycerol ditetradec-7-enoyl <=> ADP + 1,2-ditetradec-7-enoyl-sn-glycerol 3-phosphate  (cytosol)
   Genes: A6E01_RS12600

92. CDP-diacylglycerol synthetase (n-C14:1) (rxn08308_c0), EC 2.7.7.41
   CTP + 1,2-ditetradec-7-enoyl-sn-glycerol 3-phosphate <=> PPi + H+ + CDP-1,2-ditetradec-7-enoylglycerol  (cytosol)
   Genes: A6E01_RS09700

93. Phosphatidylserine syntase (n-C14:1) (rxn09207_c0), EC 2.7.8.8
   L-Serine + CDP-1,2-ditetradec-7-enoylglycerol => CMP + 2 H+ + phosphatidylserine ditetradec-7-enoyl  (cytosol)
   Genes: A6E01_RS12490

94. Phosphatidylserine decarboxylase (n-C14:1) (rxn09199_c0), EC 4.1.1.65
   2 H+ + phosphatidylserine ditetradec-7-enoyl <=> CO2 + phosphatidylethanolamine ditetradec-7-enoyl  (cytosol)
   Genes: A6E01_RS11965

95. 1-octadecanoyl-sn-glycerol 3-phosphate O-acyltransferase (n-C18:0) (rxn08088_c0), EC 2.3.1.51
   2 H+ + Octadecanoyl-ACP + 1-octadecanoyl-sn-glycerol 3-phosphate => ACP + 1,2-dioctadecanoyl-sn-glycerol 3-phosphate  (cytosol)
   Genes: A6E01_RS11375

96. CDP-diacylglycerol synthetase (n-C18:0) (rxn08311_c0), EC 2.7.7.41
   CTP + 1,2-dioctadecanoyl-sn-glycerol 3-phosphate <=> PPi + H+ + CDP-1,2-dioctadecanoylglycerol  (cytosol)
   Genes: A6E01_RS09700

97. Phosphatidylserine syntase (n-C18:0) (rxn09210_c0), EC 2.7.8.8
   L-Serine + CDP-1,2-dioctadecanoylglycerol => CMP + 2 H+ + phosphatidylserine dioctadecanoyl  (cytosol)
   Genes: A6E01_RS12490

98. Phosphatidylserine decarboxylase (n-C18:0) (rxn09202_c0), EC 4.1.1.65
   2 H+ + phosphatidylserine dioctadecanoyl <=> CO2 + phosphatidylethanolamine dioctadecanoyl  (cytosol)
   Genes: A6E01_RS11965

99. diacylglycerol kinase (n-C18:0) (rxn08299_c0), EC 2.7.1.107
   ATP + 1,2-Diacyl-sn-glycerol dioctadecanoyl <=> ADP + 1,2-dioctadecanoyl-sn-glycerol 3-phosphate  (cytosol)
   Genes: A6E01_RS12600

100. sn-Glycero-3-phosphocholine glycerophosphohydrolase (rxn00758_c0), EC 3.1.4.2, 3.1.4.46
   H2O + Glycerophosphocholine => H+ + Glycerol-3-phosphate + Choline  (cytosol)
   Genes: A6E01_RS11990 and A6E01_RS04740

101. Lysophospholipase L2 (2-acylglycerophosphoglycerol, n-C14:1) (rxn08847_c0), EC 3.1.1.5
   H2O + 2-Acyl-sn-glycero-3-phosphoglycerol tetradec-7-enoyl => H+ + Glycerophosphoglycerol + tetradecenoate  (cytosol)
   Genes: (A6E01_RS18040 and A6E01_RS06235) or A6E01_RS00385

102. Lysophospholipase L2 (2-acylglycerophosphoethanolamine, n-C14:1) (rxn08840_c0), EC 3.1.1.5
   H2O + 2-Acyl-sn-glycero-3-phosphoethanolamine tetradec-7-enoyl => H+ + Glycerophosphoethanolamine + tetradecenoate  (cytosol)
   Genes: (A6E01_RS18040 and A6E01_RS06235) or A6E01_RS00385

103. Lysophospholipase L1 (2-acylglycerophosphoethanolamine, n-C18:0) (periplasm) (rxn08808_c0), EC 3.1.1.5
   H2O + H+ + L-2-Lysophosphatidylethanolamine => Glycerophosphoethanolamine + ocdca  (cytosol)
   Genes: (A6E01_RS18040 and A6E01_RS06235) or A6E01_RS00385

104. Lysophospholipase L2 (2-acylglycerophosphotidate, n-C14:1) (rxn08819_c0), EC 3.1.1.5
   H2O + 2-tetradec-7-enoyl-sn-glycerol 3-phosphate => 2 H+ + Glycerol-3-phosphate + tetradecenoate  (cytosol)
   Genes: (A6E01_RS18040 and A6E01_RS06235) or A6E01_RS00385

Genes: A6E01_RS18040, A6E01_RS06235, A6E01_RS00385, A6E01_RS11375, A6E01_RS12600, A6E01_RS09700, A6E01_RS12490, A6E01_RS11990, A6E01_RS04740, A6E01_RS11965, A6E01_RS09865, A6E01_RS16335, A6E01_RS12075, A6E01_RS12605, A6E01_RS08855, A6E01_RS01865, A6E01_RS05795, A6E01_RS14400